Propanoate metabolism in Staphylococcus aureus (strain JKD6159)
Subsystem of Path2Models BMID000000142408, a genome-scale metabolic model of Staphylococcus aureus (strain JKD6159). It holds 12 reactions and 18 genes.
The model assigns no subsystems; reactions are grouped by the KEGG pathway of their KEGG reaction, so a group may be only a fragment of its pathway. Arrows are two-way because the pipeline did not curate directions.

1. Acetyl-CoA:acetyl-CoA C-acetyltransferase (MNXR341_i), EC 2.3.1.16, 2.3.1.9
   CoA + acetoacetyl-CoA(4-) <-> 2 acetyl-CoA(4-)  (intracellular)
   Genes: SAA6159_00328 or SAA6159_00529
   KEGG R00238

2. Acetyl-CoA:carbon-dioxide ligase (ADP-forming) (MNXR358_i), EC 6.4.1.2
   H(+) + malonyl-CoA(5-) + ADP + phosphate <-> acetyl-CoA(4-) + ATP + bicarbonate  (intracellular)
   Genes: SAA6159_01462 or SAA6159_01463 or SAA6159_01539 or SAA6159_01540 or SAA6159_01623 or SAA6159_01624
   KEGG R00742

3. beta-alanine:2-oxoglutarate aminotransferase (MNXR32735_i), EC 2.6.1.19, 2.6.1.55
   3-oxopropanoate + L-glutamate <-> beta-alanine zwitterion + 2-oxoglutarate  (intracellular)
   Genes: SAA6159_02500
   KEGG R00908

4. L-Alanine:3-oxopropanoate aminotransferase (MNXR738_i), EC 2.6.1.18
   3-oxopropanoate + L-alanine zwitterion <-> beta-alanine zwitterion + pyruvate  (intracellular)
   Genes: SAA6159_02500
   KEGG R00907

5. ATP:propanoate adenylyltransferase (MNXR5887_i), EC 2.8.3.1, 6.2.1.1, 6.2.1.17
   H(+) + ATP + propionate <-> diphosphate(3-) + propanoyl-AMP(1-)  (intracellular)
   Genes: SAA6159_01656 or SAA6159_02505
   KEGG R01354

6. Propionyladenylate:CoA propionyltransferase (MNXR5630_i), EC 6.2.1.1, 6.2.1.17
   H(+) + AMP + propionyl-CoA(4-) <-> CoA + propanoyl-AMP(1-)  (intracellular)
   Genes: SAA6159_01656 or SAA6159_02505
   KEGG R00926

7. ATP:propanoate phosphotransferase (MNXR4375_i), EC 2.7.2.1, 2.7.2.15
   ATP + propionate <-> propanoyl phosphate + ADP  (intracellular)
   Genes: SAA6159_01635
   KEGG R01353

8. propanoyl-CoA:phosphate propanoyltransferase (MNXR4501_i), EC 2.3.1.8, 2.3.1.n10
   CoA + propanoyl phosphate <-> propionyl-CoA(4-) + phosphate  (intracellular)
   Genes: SAA6159_00541
   KEGG R00921

9. propanoyl-CoA:formate C-propanoyltransferase (MNXR3938_i), EC 2.3.1.54
   formate + propionyl-CoA(4-) <-> CoA + 2-oxobutanoate  (intracellular)
   Genes: SAA6159_00200
   KEGG R06987

10. 2-Hydroxybutyrate:NAD+ oxidoreductase (MNXR96_i), EC 1.1.1.27
   H(+) + NADH(2-) + 2-oxobutanoate <-> 2-hydroxybutyrate + NAD(+)  (intracellular)
   Genes: SAA6159_00218 or SAA6159_02498
   KEGG R01000

11. Succinate:CoA ligase (ADP-forming) (MNXR4958_i), EC 6.2.1.4, 6.2.1.5
   ADP + phosphate + succinyl-CoA(5-) <-> CoA + succinate(2-) + ATP  (intracellular)
   Genes: SAA6159_01100 or SAA6159_01101
   KEGG R00405

12. Succinate:CoA ligase (GDP-forming) (MNXR55927_i), EC 6.2.1.4
   H(+) + CoA + succinate(2-) + GTP <-> GDP(2-) + phosphate + succinyl-CoA(5-)  (intracellular)
   Genes: SAA6159_01100 or SAA6159_01101
   KEGG R00432